Amino acid metabolism: Valine, Leucine and Isoleucine biosynthesis in an organism or community that the file does not name
Subsystem of SRR9275431.asm1 (Gibbons-Lab/2021_microbiome_course_data), a genome-scale metabolic model of an organism or community that the file does not name. It holds 3 reactions and 3 genes.
The model file names no subsystems; reactions are grouped by the subsystem or pathway that their identifiers have in BiGG, VMH, KEGG or MetaCyc, so a group may be only a fragment of its pathway.

- 2-(alpha-Hydroxyethyl)thiamine diphosphate + Pyruvate -> (S)-2-Acetolactate + Thiamine diphosphate in the cytosol. Acetolactate synthase (step 2), encoded by k141_80_30 or k141_94_95.
- (S)-2-Aceto-2-hydroxybutanoate -> (R)-3-Hydroxy-3-methyl-2-oxopentanoate in the cytosol. Ketol-acid reductoisomerase, encoded by k141_94_92.
- (R)-3-Hydroxy-3-methyl-2-oxopentanoate + H+ + NADPH -> (R)-2,3-Dihydroxy-3-methylpentanoate + NADP+ in the cytosol. Ketol-acid reductoisomerase, (R)-2,3-Dihydroxy-3-methylpentanoate forming, encoded by k141_94_92.